One subsystem of iECB_1328 (pascalaldo/bigg_models_data), a genome-scale metabolic model of an organism or community that the file does not name: 41 reactions and 40 genes.
The model file names no subsystems; reactions are grouped by the subsystem or pathway that their identifiers have in BiGG, VMH, KEGG or MetaCyc, so a group may be only a fragment of its pathway.

- N2-Acetyl-L-ornithine + H2O => Acetate + Ornithine in the cytosol. acetylornithine deacetylase (EC 3.5.1.14, 3.5.1.16), encoded by ECB_03842.
- Carbamoyl phosphate + Ornithine <=> L-Citrulline + H+ + Phosphate in the cytosol. ornithine carbamoyltransferase (EC 2.1.3.3), encoded by ECB_04120.
- L-Aspartate + ATP + L-Citrulline => AMP + N(omega)-(L-Arginino)succinate + H+ + Diphosphate in the cytosol. argininosuccinate synthase (EC 6.3.4.5), encoded by ECB_03038.
- N(omega)-(L-Arginino)succinate <=> L-Arginine + Fumarate in the cytosol. argininosuccinate lyase (EC 4.3.2.1), encoded by ECB_03845.
- L-Arginine + H+ => Agmatine + CO2 in the cytosol. arginine decarboxylase (EC 4.1.1.19), encoded by ECB_03988.
- Agmatine + H2O => Putrescine + Urea in the cytosol. agmatinase (EC 3.5.3.11), encoded by ECB_02767.
- 2-Oxoglutarate + Putrescine => 4-Aminobutanal + L-Glutamate in the cytosol. Putrescine Transaminase (EC 2.6.1.29, 2.6.1.82), encoded by ECB_02942.
- 4-Aminobutanal + H2O + NAD+ => 4-Aminobutanoate + 2 H+ + NADH in the cytosol. Aminobutyraldehyde dehydrogenase (EC 1.2.1.-, 1.2.1.19, 1.2.1.3), encoded by ECB_01401.
- 4-Aminobutanoate + 2-Oxoglutarate => L-Glutamate + Succinic semialdehyde in the cytosol. 4-aminobutyrate transaminase (EC 2.6.1.19), encoded by ECB_02518 or ECB_01279.
- Acetyl-CoA + L-Glutamate => N-Acetyl-L-glutamate + CoA + H+ in the cytosol. N-acetylglutamate synthase (EC 2.3.1.1), encoded by ECB_02666.
- N-Acetyl-L-glutamate + ATP => N-Acetyl-L-glutamyl 5-phosphate + ADP in the cytosol. acetylglutamate kinase (EC 2.7.2.8), encoded by ECB_03844.
- N-Acetyl-L-glutamate 5-semialdehyde + NADP+ + Phosphate <=> N-Acetyl-L-glutamyl 5-phosphate + H+ + NADPH in the cytosol. N-acetyl-g-glutamyl-phosphate reductase (EC 1.2.1.38), encoded by ECB_03843.
- N2-Acetyl-L-ornithine + 2-Oxoglutarate <=> N-Acetyl-L-glutamate 5-semialdehyde + L-Glutamate in the cytosol. acetylornithine transaminase (EC 2.6.1.11), encoded by ECB_01717 or ECB_03210.
- N-Acetyl-L-glutamate 5-semialdehyde + H2O => Acetate + L-Glutamate 5-semialdehyde in the cytosol. N-acetylornithine deacetylase, encoded by ECB_03842.
- L-Glutamate 5-semialdehyde => 1-Pyrroline-5-carboxylate + H2O + H+ in the cytosol. L-glutamate 5-semialdehyde dehydratase (spontaneous), spontaneous (no gene).
- 1-Pyrroline-5-carboxylate + 2 H2O + NAD+ => L-Glutamate + H+ + NADH in the cytosol. 1-pyrroline-5-carboxylate dehydrogenase (EC 1.2.1.88, 1.5.1.12), encoded by ECB_01017.
- ATP + L-Glutamate => ADP + L-Glutamate 5-phosphate in the cytosol. glutamate 5-kinase (EC 2.7.2.11), encoded by ECB_00239.
- L-Glutamate 5-phosphate + H+ + NADPH => L-Glutamate 5-semialdehyde + NADP+ + Phosphate in the cytosol. glutamate-5-semialdehyde dehydrogenase (EC 1.2.1.41), encoded by ECB_00240.
- 2-keto-4-methylthiobutyrate + L-Glutamate => 2-Oxoglutarate + L-Methionine in the cytosol. 2 keto 4 methylthiobutyrate transamination (EC 2.6.1.5, 2.6.1.57), encoded by ECB_03926.
- 2-Oxoglutarate + N2-Succinyl-L-ornithine => L-Glutamate + N2-Succinyl-L-glutamate 5-semialdehyde in the cytosol. Succinylornithine transaminase (EC 2.6.1.81), encoded by ECB_01717.
- H2O + NAD+ + N2-Succinyl-L-glutamate 5-semialdehyde => 2 H+ + NADH + N2-Succinyl-L-glutamate in the cytosol. Succinylglutamic semialdehyde dehydrogenase (EC 1.2.1.71), encoded by ECB_01715.
- H2O + N2-Succinyl-L-glutamate => L-Glutamate + Succinate in the cytosol. Succinylglutamate desuccinylase (EC 3.5.1.96), encoded by ECB_01713.
- 1-Pyrroline-5-carboxylate + 2 H+ + NADPH => NADP+ + L-Proline in the cytosol. pyrroline-5-carboxylate reductase (EC 1.5.1.2), encoded by ECB_00333.
- FAD + L-Proline => 1-Pyrroline-5-carboxylate + FADH2 + H+ in the cytosol. Proline dehydrogenase (EC 1.5.-.-, 1.5.99.8), encoded by ECB_01017.
- H+ + NADH + Succinic semialdehyde <=> gamma-hydroxybutyrate + NAD+ in the cytosol. gamma-hydroxybutyrate dehydrogenase (NADH) (EC 1.1.1.61), encoded by ECB_03767.
- H2O + NAD+ + Succinic semialdehyde => 2 H+ + NADH + Succinate in the cytosol. succinate-semialdehyde dehydrogenase (NAD) (EC 1.2.1.16, 1.2.1.24), encoded by ECB_01482.
- H2O + NADP+ + Succinic semialdehyde => 2 H+ + NADPH + Succinate in the cytosol. succinate-semialdehyde dehydrogenase (NADP) (EC 1.2.1.16, 1.2.1.79), encoded by ECB_02517 or ECB_01482.
- S-Adenosylmethioninamine + Putrescine => 5-Methylthioadenosine + H+ + Spermidine in the cytosol. spermidine synthase (EC 2.5.1.16), encoded by ECB_00120.
- 5-Methylthioadenosine + H2O => 5-Methylthio-D-ribose + Adenine in the cytosol. methylthioadenosine nucleosidase (EC 3.2.2.16, 3.2.2.9), encoded by ECB_00158.
- ATP + Reduced glutathione + Spermidine => ADP + Glutathionylspermidine + H+ + Phosphate in the cytosol. Glutathionylspermidine synthetase (EC 6.3.1.8, 6.3.1.9), encoded by ECB_02864.
- Glutathionylspermidine + H2O => Reduced glutathione + Spermidine in the cytosol. Glutathionylspermidine amidase (EC 3.5.1.-, 3.5.1.78), encoded by ECB_02864.
- Acetyl-CoA + Spermidine => N1-Acetylspermidine + CoA + H+ in the cytosol. Spermidine acetyltransferase (EC 2.3.1.57), encoded by ECB_01553.
- Acetyl-CoA + Spermidine => CoA + H+ + N8-Acetylspermidine in the cytosol. Spermidine acetyltransferase (N8) (EC 2.3.1.57, 2.6.1.29), encoded by ECB_01553.
- L-Arginine + Succinyl-CoA => CoA + H+ + N2-Succinyl-L-arginine in the cytosol. Arginine succinyltransferase (EC 2.3.1.109), encoded by ECB_01716.
- 2 H2O + 2 H+ + N2-Succinyl-L-arginine => CO2 + 2 Ammonium + N2-Succinyl-L-ornithine in the cytosol. Succinylarginine dihydrolase (EC 3.5.3.23), encoded by ECB_01714.
- H+ + Ornithine => CO2 + Putrescine in the cytosol. Ornithine Decarboxylase (EC 4.1.1.17), encoded by ECB_02795.
- S-Adenosyl-L-methionine + H+ => S-Adenosylmethioninamine + CO2 in the cytosol. adenosylmethionine decarboxylase (EC 4.1.1.50), encoded by ECB_00119.
- 1,5-Diaminopentane + S-Adenosylmethioninamine => 5-Methylthioadenosine + H+ + N-3-aminopropyl-1,5-diaminopentane in the cytosol. aminopropylcadaverine synthase (EC 2.5.1, 2.5.1.16), encoded by ECB_00120.
- H2O + L-Prolinylglycine => Glycine + L-Proline in the cytosol. aminopeptidase (pro-gly), encoded by ECB_04126 or ECB_00232 or ECB_02415 or ECB_00936.
- L-Arginine + H+ => Agmatine + CO2 in the periplasm. arginine decarboxylase (EC 4.1.1.19), encoded by ECB_02768.
- 2 ATP + L-Glutamine + H2O + Bicarbonate => 2 ADP + Carbamoyl phosphate + L-Glutamate + 2 H+ + Phosphate in the cytosol. carbamoyl-phosphate synthase (glutamine-hydrolysing) (EC 6.3.5.5), encoded by ECB_00036 and ECB_00037.

Genes: ECB_02518, ECB_01279, ECB_01401, ECB_03844, ECB_02666, ECB_03842, ECB_01717, ECB_03210, ECB_00119, ECB_02767, ECB_03843, ECB_04126, ECB_00232, ECB_02415, ECB_00936, ECB_00120, ECB_03988, ECB_02768, ECB_03845, ECB_03038, ECB_01716, ECB_00036, ECB_00037, ECB_00240, ECB_03767, ECB_00239, ECB_02864, ECB_00158, ECB_04120, ECB_02795, ECB_01017, ECB_00333, ECB_02942, ECB_01714, ECB_01713, ECB_01715, ECB_01553, ECB_01482, ECB_02517, ECB_03926

Subsystem: Arginine and proline metabolism